# Cardiolipin Biosynthesis CL(16:0/18:2(9Z,11Z)/20:4(5Z,8Z,11Z,14Z)/18:2(9Z,12Z)) (SMP0206412)

Organism: Homo sapiens
Category: Metabolic

## Summary
Cardiolipin (CL) is an important component of the inner mitochondrial membrane where it constitutes about 20% of the total lipid composition. It is essential for the optimal function of numerous enzymes that are involved in mitochondrial energy metabolism (Wikipedia). Cardiolipin biosynthesis occurs mainly in the mitochondria, but there also exists an alternative synthesis route for CDP-diacylglycerol that takes place in the endoplasmic reticulum. This second route may supplement this pathway. All membrane-localized enzymes are coloured dark green in the image. First, dihydroxyacetone phosphate (or glycerone phosphate) from glycolysis is used by the cytosolic enzyme glycerol-3-phosphate dehydrogenase [NAD(+)] to synthesize sn-glycerol 3-phosphate. Second, the mitochondrial outer membrane enzyme glycerol-3-phosphate acyltransferase esterifies an acyl-group to the sn-1 position of sn-glycerol 3-phosphate to form 1-acyl-sn-glycerol 3-phosphate (lysophosphatidic acid or LPA). Third, the enzyme 1-acyl-sn-glycerol-3-phosphate acyltransferase converts LPA into phosphatidic acid (PA or 1,2-diacyl-sn-glycerol 3-phosphate) by esterifying an acyl-group to the sn-2 position of the glycerol backbone. PA is then transferred to the inner mitochondrial membrane to continue cardiolipin synthesis. Fourth, magnesium-dependent phosphatidate cytidylyltransferase catalyzes the conversion of PA into CDP-diacylglycerol. Fifth, CDP-diacylglycerol--glycerol-3-phosphate 3-phosphatidyltransferase synthesizes phosphatidylglycerophosphate (PGP). Sixth, phosphatidylglycerophosphatase and protein-tyrosine phosphatase dephosphorylates PGP to form phosphatidylglycerol (PG). Last, cardiolipin synthase catalyzes the synthesis of cardiolipin by transferring a phosphatidyl group from a second CDP-diacylglycerol to PG. It requires a divalent metal cation cofactor.

## Reactions among these elements
1. Dihydroxyacetone phosphate + NADH => Glycerol 3-phosphate + NAD; catalyst: Glycerol-3-phosphate dehydrogenase [NAD(+)], cytoplasmic (GPD1)

## Proteins
Glycerol-3-phosphate dehydrogenase [NAD(+)], cytoplasmic (GPD1, P21695); 1-Acyl-sn-glycerol-3-phosphate acyltransferase epsilon (AGPAT5, Q9NUQ2); Phosphatidate cytidylyltransferase 2 (CDS2, O95674); CDP-diacylglycerol--glycerol-3-phosphate 3-phosphatidyltransferase, mitochondrial (PGS1, Q32NB8); Phosphatidylglycerophosphatase and protein-tyrosine phosphatase 1 (PTPMT1, Q8WUK0); Cardiolipin synthase (CRLS1, Q9UJA2); Glycerol-3-phosphate acyltransferase

## Genes in the diagram
GPAM

## Metabolites
(9Z,11Z)-Octadecadienoyl-CoA; CDP-DG(20:4(5Z,8Z,11Z,14Z)/18:2(9Z,12Z)); Coenzyme A; Cytidine monophosphate; Cytidine triphosphate; Dihydroxyacetone phosphate; Glycerol 3-phosphate; Hydrogen Ion; LysoPA(16:0/0:0); NAD; NADH; PG(16:0/16:0); Phosphate; Pyrophosphate; Water

## References
PMID 16678169, PMID 21173190, PMID 22409430, PMID 18238778, PMID 16460752, PMID 24549054, PMID 7772607, PMID 14702039, PMID 17974005